Reed2003 - Genome-scale metabolic network of Escherichia coli (iJR904) (BioSystemsUM/MEWpy): genome-scale metabolic model of Escherichia coli str. K-12 substr. MG1655
File iJR904.xml in the GitHub repository BioSystemsUM/MEWpy.

The model has 1083 reactions, 768 metabolites and 904 genes. Metabolites by compartment: cytosol 618, extraorganism 150.
The model file names no subsystems; reactions are grouped by the subsystem or pathway that their identifiers have in BiGG, VMH, KEGG or MetaCyc, so a group may be only a fragment of its pathway.

Subsystems (reactions, genes):
- Exchange and demand reactions: 150, 0
- Cofactor and Prosthetic Group Biosynthesis: 125, 107
- Alternate Carbon Metabolism: 124, 120
- Nucleotide Salvage Pathway: 86, 37
- Transport: 83, 138
- Transport, extracellular: 82, 61
- Cell Envelope Biosynthesis: 53, 46
- Arginine and proline metabolism: 44, 37
- Oxidative Phosphorylation: 38, 78
- Purine and Pyrimidine Biosynthesis: 23, 21
- Membrane Lipid Metabolism: 21, 19
- Lipopolysaccharide Biosynthesis / Recycling: 20, 16
- Tyrosine, Tryptophan, and Phenylalanine Metabolism: 19, 21
- Reactions with no subsystem: 18, 21
- Glycolysis / Gluconeogenesis: 18, 29
- Valine, leucine, and isoleucine metabolism: 13, 17
- Citric Acid Cycle: 13, 25
- Threonine and Lysine Metabolism: 13, 14
- Pentose phosphate pathway: 10, 12
- Histidine metabolism: 9, 8
- Pyruvate metabolism: 8, 22
- Cysteine Metabolism: 8, 10
- Methionine Metabolism: 8, 9
- Alanine and Aspartate Metabolism: 8, 9
- Putative Transporters: 7, 6
- Folate Metabolism: 7, 9
- Anaplerotic Reactions: 7, 8
- Glycine and Serine Metabolism: 6, 9
- Glutamate metabolism: 5, 11
- Glycerophospholipid metabolism: 5, 1
- ATP-driven transport: 4, 13
- Glyoxylate Metabolism: 4, 5
- Nitrogen metabolism: 3, 3
- Fatty Acid Metabolism: 3, 4
- Glycine, serine, alanine, and threonine metabolism: 3, 3
- Methylglyoxal Metabolism: 3, 3
- ROS Detoxification: 2, 5
- Alternate Carbon: 1, 1
- Methionine and cysteine metabolism: 1, 0
- Purine catabolism: 1, 1
- Purine metabolism: 1, 1
- ARG transport: 1, 1
- Biomass and maintenance functions: 1, 0
- Glycine, serine and threonine metabolism: 1, 1
- Alternate Carbon and Nitrogen source, Amines and Polyamines Metabolism: 1, 1
- Sulfite metabolism: 1, 1
- Secondary transporters: 1, 1
- Heme synthesis: 1, 1
- Butanoate metabolism: 1, 2
- Energy Metabolism: 1, 5
- Ubiquinone and other terpenoid-quinone biosynthesis: 1, 2
- Polyprenyl Metabolism: 1, 1
- Propanoate metabolism: 1, 2
- Oxidoreduction of electron transfer metabolites: 1, 13
- ORN transport: 1, 4
- Vitamin B6 metabolism: 1, 1
- Phenylalanine metabolism: 1, 1
- Peptidoglycan Metabolism: 1, 0
- Purine synthesis: 1, 1
- Fructose and mannose metabolism: 1, 1
- PEP-dependent transporter: 1, 5
- Selenoamino acid metabolism: 1, 1
- SUCC transport: 1, 1
- FUM transport: 1, 3
- Thiamine metabolism: 1, 0
- Starch and sucrose metabolism: 1, 1
- Glyoxylate and dicarboxylate metabolism: 1, 2

Biomass reaction BiomassEcoli: 0.05 5-Methyltetrahydrofolate + 5e-05 Acetyl-CoA + 0.488 L-Alanine + 0.001 AMP + 0.281 L-Arginine + 0.229 L-Asparagine + 0.229 L-Aspartate + 45.7318 ATP + 0.000129 Cardiolipin (Ecoli) + 6e-06 Coenzyme A + 0.126 CTP + 0.087 L-Cysteine + 0.0247 dATP + 0.0254 dCTP + 0.0254 dGTP + 0.0247 dTTP + 1e-05 Flavin adenine dinucleotide oxidized + 0.25 L-Glutamine + 0.25 L-Glutamate + 0.582 Glycine + 0.154 Glycogen + 0.203 GTP + 45.5608 H2O + 0.09 L-Histidine + 0.276 L-Isoleucine + 0.428 L-Leucine + 0.0084 lipopolysaccharide (Ecoli) + 0.326 L-Lysine + 0.146 L-Methionine + 0.00215 Nicotinamide adenine dinucleotide + 5e-05 Nicotinamide adenine dinucleotide - reduced + 0.00013 Nicotinamide adenine dinucleotide phosphate + 0.0004 Nicotinamide adenine dinucleotide phosphate - reduced + 0.001935 Phosphatidylethanolamine (ecoli) + 0.0276 Peptidoglycan subunit of Escherichia coli + 0.000464 Phosphatidylglycerol (Ecoli) + 0.176 L-Phenylalanine + 0.21 L-Proline + 5.2e-05 phosphatidylserine (Ecoli) + 0.035 Putrescine + 0.205 L-Serine + 0.007 Spermidine + 3e-06 Succinyl-CoA + 0.241 L-Threonine + 0.054 L-Tryptophan + 0.131 L-Tyrosine + 0.003 UDPglucose + 0.136 UTP + 0.402 L-Valine => 45.5608 ADP + 45.5603 H+ + 45.5628 Phosphate + 0.7302 Diphosphate